A KEGG organism pathway
Organism: Anaplasma marginale Gypsy Plains (Prokaryotes > Bacteria > Alphaproteobacteria > Anaplasma)
Genes are placed on KEGG's reference pathway by orthology. The organism may not use every step.

Interactions and regulation (reference wiring, genes placed by orthology):
- Orthophosphate is linked to the complex of U128_03395 [pstB] + U128_03165 [pstA] + U128_00820 [pstC] (relation type not given).
- Fe3+ is linked to the complex of U128_01495 [afuC] + U128_00875 [afuB] + U128_00245 [afuA] (relation type not given).
- Lipoprotein is linked to U128_00095 [lolD] (relation type not given).
- Heme is linked to the complex of U128_00515 [ccmA] + U128_04400 [ccmB] + U128_00645 [ccmC] (relation type not given).
- Phospholipid is linked to the complex of U128_04715 [mlaF] + U128_04720 [mlaE] + U128_04385 [mlaC] + U128_00280 [mlaD] (relation type not given).
- Zinc cation is linked to the complex of U128_01515 [znuC] + U128_03045 [znuB] + U128_01510 [znuA] (relation type not given).

Genes:
- U128_00245: iron deficiency-induced protein A [K02012]
- U128_00875: iron transporter permease [K02011]
- U128_01495: spermidine/putrescine ABC transporter ATP-binding protein [K02010; EC 7.2.2.7]
- U128_04385: ABC transporter [K07323]
- U128_00280: hypothetical protein [K02067]
- U128_04720: ABC transporter permease [K02066]
- U128_04715: organic solvent ABC transporter ATP-binding protein [K02065]
- U128_00820: phosphate ABC transporter permease [K02037]
- U128_03165: phosphate ABC transporter permease [K02038]
- U128_03395: phosphate ABC transporter ATP-binding protein [K02036; EC 7.3.2.1]
- U128_01510: zinc transporter [K09815]
- U128_03045: iron ABC transporter [K09816]
- U128_01515: zinc ABC transporter ATP-binding protein [K09817; EC 7.2.2.20]
- U128_00095: ABC transporter ATP-binding protein [K09810; EC 7.6.2.-]
- U128_00645: HEME exporter protein C (ccmC) [K02195]
- U128_04400: heme exporter protein B [K02194]
- U128_00515: cytochrome C biogenesis protein CcmA [K02193; EC 7.6.2.5]

Name of this pathway: ABC transporters - Anaplasma marginale Gypsy Plains
KEGG pathway amp02010
Class: Environmental Information Processing > Membrane transport
